A KEGG organism pathway
Organism: Xanthomonas citri pv. citri UI7 (Prokaryotes > Bacteria > other Gammaproteobacteria > Xanthomonas)
Genes are placed on KEGG's reference pathway by orthology. The organism may not use every step.

## Reactions
* L-Tyrosine => L-Tyrosyl-tRNA(Tyr). ATP + L-Tyrosine + tRNA(Tyr) <=> AMP + Diphosphate + L-Tyrosyl-tRNA(Tyr) (R02918, EC 6.1.1.1). Catalysed by tyrosyl-tRNA synthetase: J159_04048.
* L-Alanine => L-Alanyl-tRNA. ATP + L-Alanine + tRNA(Ala) <=> AMP + Diphosphate + L-Alanyl-tRNA (R03038, EC 6.1.1.7). Catalysed by alanyl-tRNA synthetase: J159_01885.
* L-Arginine => L-Arginyl-tRNA(Arg). ATP + L-Arginine + tRNA(Arg) <=> AMP + Diphosphate + L-Arginyl-tRNA(Arg) (R03646, EC 6.1.1.19). Catalysed by arginyl-tRNA synthetase: J159_04067.
* L-Asparagine => L-Asparaginyl-tRNA(Asn). ATP + L-Asparagine + tRNA(Asn) <=> AMP + Diphosphate + L-Asparaginyl-tRNA(Asn) (R03648, EC 6.1.1.22). Catalysed by asparaginyl-tRNA synthetase: J159_01768.
* L-Asparaginyl-tRNA(Asn) => L-Aspartyl-tRNA(Asn). L-Asparaginyl-tRNA(Asn) + L-Glutamate + Orthophosphate + ADP <=> L-Aspartyl-tRNA(Asn) + L-Glutamine + ATP + H2O (R04212, EC 6.3.5.6). Catalysed by aspartyl-tRNA(Asn)/glutamyl-tRNA(Gln) amidotransferase subunit A: J159_00422.
* L-Cysteine => L-Cysteinyl-tRNA(Cys). ATP + L-Cysteine + tRNA(Cys) <=> AMP + Diphosphate + L-Cysteinyl-tRNA(Cys) (R03650, EC 6.1.1.16). Catalysed by cysteinyl-tRNA synthetase: J159_02515.
* L-Glutamine => Glutaminyl-tRNA. ATP + L-Glutamine + tRNA(Gln) <=> AMP + Diphosphate + Glutaminyl-tRNA (R03652, EC 6.1.1.18). Catalysed by glutaminyl-tRNA synthetase: J159_01017.
* Glutaminyl-tRNA => L-Glutamyl-tRNA(Gln). Glutaminyl-tRNA + L-Glutamate + Orthophosphate + ADP <=> L-Glutamyl-tRNA(Gln) + L-Glutamine + ATP + H2O (R03905, EC 6.3.5.7). Catalysed by aspartyl-tRNA(Asn)/glutamyl-tRNA(Gln) amidotransferase subunit A: J159_00422.
* Glycine => Glycyl-tRNA(Gly). ATP + Glycine + tRNA(Gly) <=> AMP + Diphosphate + Glycyl-tRNA(Gly) (R03654, EC 6.1.1.14). Catalysed by glycyl-tRNA synthetase alpha chain: J159_04343; glycyl-tRNA synthetase beta chain: J159_04342.
* L-Histidine => L-Histidyl-tRNA(His). ATP + L-Histidine + tRNA(His) <=> AMP + Diphosphate + L-Histidyl-tRNA(His) (R03655, EC 6.1.1.21). Catalysed by histidyl-tRNA synthetase: J159_01970.
* L-Isoleucine => L-Isoleucyl-tRNA(Ile). ATP + L-Isoleucine + tRNA(Ile) <=> AMP + Diphosphate + L-Isoleucyl-tRNA(Ile) (R03656, EC 6.1.1.5). Catalysed by isoleucyl-tRNA synthetase: J159_01393.
* L-Leucine => L-Leucyl-tRNA. ATP + L-Leucine + tRNA(Leu) <=> AMP + Diphosphate + L-Leucyl-tRNA (R03657, EC 6.1.1.4). Catalysed by leucyl-tRNA synthetase: J159_02946.
* L-Lysine => L-Lysyl-tRNA. ATP + L-Lysine + tRNA(Lys) <=> AMP + Diphosphate + L-Lysyl-tRNA (R03658, EC 6.1.1.6). Catalysed by lysyl-tRNA synthetase, class II: J159_02020.
* L-Methionine => L-Methionyl-tRNA. ATP + L-Methionine + tRNA(Met) <=> AMP + Diphosphate + L-Methionyl-tRNA (R03659, EC 6.1.1.10). Catalysed by methionyl-tRNA synthetase: J159_01528.
* L-Methionyl-tRNA + 10-Formyltetrahydrofolate <=> Tetrahydrofolate + N-Formylmethionyl-tRNA (R03940, EC 2.1.2.9). Catalysed by methionyl-tRNA formyltransferase: J159_03950.
* L-Phenylalanine => L-Phenylalanyl-tRNA(Phe). ATP + L-Phenylalanine + tRNA(Phe) <=> AMP + Diphosphate + L-Phenylalanyl-tRNA(Phe) (R03660, EC 6.1.1.20). Catalysed by phenylalanyl-tRNA synthetase alpha chain: J159_02756; phenylalanyl-tRNA synthetase beta chain: J159_02755.
* L-Proline => L-Prolyl-tRNA(Pro). ATP + L-Proline + tRNA(Pro) <=> AMP + Diphosphate + L-Prolyl-tRNA(Pro) (R03661, EC 6.1.1.15). Catalysed by prolyl-tRNA synthetase: J159_03724.
* L-Serine => L-Seryl-tRNA(Ser). ATP + L-Serine + tRNA(Ser) <=> AMP + Diphosphate + L-Seryl-tRNA(Ser) (R03662, EC 6.1.1.11). Catalysed by seryl-tRNA synthetase: J159_01802.
* L-Threonine => L-Threonyl-tRNA(Thr). ATP + L-Threonine + tRNA(Thr) <=> AMP + Diphosphate + L-Threonyl-tRNA(Thr) (R03663, EC 6.1.1.3). Catalysed by threonyl-tRNA synthetase: J159_02761.
* L-Tryptophan => L-Tryptophanyl-tRNA(Trp). ATP + L-Tryptophan + tRNA(Trp) <=> AMP + Diphosphate + L-Tryptophanyl-tRNA(Trp) (R03664, EC 6.1.1.2). Catalysed by tryptophanyl-tRNA synthetase: J159_04133.
* L-Valine => L-Valyl-tRNA(Val). ATP + L-Valine + tRNA(Val) <=> AMP + Diphosphate + L-Valyl-tRNA(Val) (R03665, EC 6.1.1.9). Catalysed by valyl-tRNA synthetase: J159_03716.
* L-Aspartate => L-Aspartyl-tRNA(Asp). tRNA(Asp) + L-Aspartate + ATP <=> L-Aspartyl-tRNA(Asp) + Diphosphate + AMP (R05577, EC 6.1.1.12). Catalysed by aspartyl-tRNA synthetase: J159_03311.
* L-Glutamate => L-Glutamyl-tRNA(Glu). tRNA(Glu) + L-Glutamate + ATP <=> L-Glutamyl-tRNA(Glu) + Diphosphate + AMP (R05578, EC 6.1.1.17). Catalysed by glutamyl-tRNA synthetase: J159_03013.
* L-Serine => L-Seryl-tRNA(Sec). ATP + L-Serine + tRNA(Sec) <=> AMP + Diphosphate + L-Seryl-tRNA(Sec) (R08218, EC 6.1.1.11). Catalysed by seryl-tRNA synthetase: J159_01802.

## Other genes on the map
* J159_02578: tRNA-Ala [K14218]
* J159_04092: tRNA-Ala [K14218]
* J159_02206: tRNA-Ala [K14218]
* J159_02208: tRNA-Ala [K14218]
* J159_04046: tRNA-Ala [K14218]
* J159_04421: tRNA-Ala [K14218]
* J159_00511: tRNA-Arg [K14219]
* J159_01173: tRNA-Arg [K14219]
* J159_01892: tRNA-Arg [K14219]
* J159_01893: tRNA-Arg [K14219]
* J159_01953: tRNA-Arg [K14219]
* J159_02794: tRNA-Asn [K14220]
* J159_01213: tRNA-Asp [K14221]
* J159_01214: tRNA-Asp [K14221]
* J159_02243: tRNA-Cys [K14222]
* J159_00609: tRNA-Gln [K14223]
* J159_01072: tRNA-Gln [K14223]
* J159_01927: tRNA-Glu [K14224]
* J159_02205: tRNA-Glu [K14224]
* J159_02207: tRNA-Glu [K14224]
* J159_01078: tRNA-Gly [K14225]
* J159_02242: tRNA-Gly [K14225]
* J159_02244: tRNA-Gly [K14225]
* J159_03458: tRNA-Gly [K14225]
* J159_01174: tRNA-His [K14226]
* J159_04045: tRNA-Ile [K14227]
* J159_04420: tRNA-Ile [K14227]
* J159_01590: tRNA-Leu [K14228]
* J159_01713: tRNA-Leu [K14228]
* J159_02203: tRNA-Leu [K14228]
* J159_02252: tRNA-Leu [K14228]
* J159_02868: tRNA-Leu [K14228]
* J159_01206: tRNA-Leu [K14228]
* J159_01203: tRNA-Lys [K14229]
* J159_03294: tRNA-Lys [K14229]
* J159_02853: tRNA-Met [K14230]
* J159_00610: tRNA-Met [K14230]
* J159_03936: tRNA-Met [K14230]
* J159_02726: tRNA-Phe [K14231]
* J159_01172: tRNA-Pro [K14232]
* J159_02500: tRNA-Pro [K14232]
* J159_02752: tRNA-Pro [K14232]
* J159_01223: tRNA-Ser [K14233]
* J159_01240: tRNA-Ser [K14233]
* J159_01805: tRNA-Ser [K14233]
* J159_01887: tRNA-Ser [K14233]
* J159_01079: tRNA-Thr [K14234]
* J159_01396: tRNA-Thr [K14234]
* J159_04143: tRNA-Thr [K14234]
* J159_01081: tRNA-Trp [K14235]
* J159_01077: tRNA-Tyr [K14236]
* J159_01212: tRNA-Val [K14237]
* J159_01265: tRNA-Val [K14237]
* J159_02792: tRNA-Val [K14237]

The pathway described above: Aminoacyl-tRNA biosynthesis - Xanthomonas citri pv. citri UI7
KEGG pathway xcu00970
Class: Genetic Information Processing > Translation
